Organism: Escherichia coli
Category: Metabolic

Summary:
Phospholipids are membrane components in E. coli. The major phospholipids of E. coli are phosphatidylethanolamine, phosphatidylglycerol and cardiolipin. All phospholipids contain sn-glycerol-3-phosphate esterified with fatty acids at the sn-1 and sn-2 positions. The reaction starts from a glycerone phosphate (dihydroxyacetone phosphate) produced in glycolysis. The glycerone phosphate is transformed to a sn-glycerol 3-phosphate (glycerol 3 phosphate) by NADPH driven glycerol-3-phosphate dehydrogenase. Sn-glycerol 3-phosphate is transformed to a 1-acyl-sn-glycerol 3-phosphate(1-oleyl-2-lyso-phosphatidate , 1-palmitoylglycerol 3-phosphate , 1-stearoyl-sn-glycerol 3-phosphate). This can be achieve by a sn-glycerol-3-phosphate 1-0-acyltransferase that interacts either with a long-chain acyl-CoA or with an acyl-[acp]. The 1-acyl-sn-glycerol 3-phosphate is transformed into a 1,2-diacyl-sn-glycerol 3-phosphate through a 1-acylglycerol-3-phosphate O-acyltransferase. This compound is then converted into a CPD-diacylglycerol through a CTP (phosphatidate cytididyltransferase. CPD-diacylglycerol can be transformed either to a L-1-phosphatidylserine or a L-1-phosphatidylglycerol-phosphate through a phosphatidylserine synthase or a phosphatidylglycerophosphate synthase respectively. The L-1-phosphatidylserine transforms into L-1-phosphatidylethanolamine through a phosphatidylserine decarboxylase, o the other hand L-1-phosphatidylglycerol-phosphate gets transformed into a L-1-phosphatidyl-glycerol through a phosphatidylglycerophosphatase. These 2 products combines produce a cardiolipin and a ethanolamine. The L-1 phosphatidyl-glycerol can also interact with cardiolipin synthase resulting in a glycerol and a cardiolipin.

References:
PMID 26443744

Pathway: Phospholipid Biosynthesis CL(12:0/14:1(9Z)/14:1(11Z)/22:0) (PW758074)